Cardiolipin Biosynthesis CL(14:0/a-15:0/18:0/25:0) (SMP0299626)

Organism: Mus musculus
Category: Metabolite Pathway / Metabolic

Description:
Cardiolipin (CL) is an important component of the inner mitochondrial membrane where it constitutes about 20% of the total lipid composition. It is essential for the optimal function of numerous enzymes that are involved in mitochondrial energy metabolism (Wikipedia). Cardiolipin biosynthesis occurs mainly in the mitochondria, but there also exists an alternative synthesis route for CDP-diacylglycerol that takes place in the endoplasmic reticulum. This second route may supplement this pathway. All membrane-localized enzymes are coloured dark green in the image. First, dihydroxyacetone phosphate (or glycerone phosphate) from glycolysis is used by the cytosolic enzyme glycerol-3-phosphate dehydrogenase [NAD(+)] to synthesize sn-glycerol 3-phosphate. Second, the mitochondrial outer membrane enzyme glycerol-3-phosphate acyltransferase esterifies an acyl-group to the sn-1 position of sn-glycerol 3-phosphate to form 1-acyl-sn-glycerol 3-phosphate (lysophosphatidic acid or LPA). Third, the enzyme 1-acyl-sn-glycerol-3-phosphate acyltransferase converts LPA into phosphatidic acid (PA or 1,2-diacyl-sn-glycerol 3-phosphate) by esterifying an acyl-group to the sn-2 position of the glycerol backbone. PA is then transferred to the inner mitochondrial membrane to continue cardiolipin synthesis. Fourth, magnesium-dependent phosphatidate cytidylyltransferase catalyzes the conversion of PA into CDP-diacylglycerol. Fifth, CDP-diacylglycerol--glycerol-3-phosphate 3-phosphatidyltransferase synthesizes phosphatidylglycerophosphate (PGP). Sixth, phosphatidylglycerophosphatase and protein-tyrosine phosphatase dephosphorylates PGP to form phosphatidylglycerol (PG). Last, cardiolipin synthase catalyzes the synthesis of cardiolipin by transferring a phosphatidyl group from a second CDP-diacylglycerol to PG. It requires a divalent metal cation cofactor.

Reactions among these elements:
1. Dihydroxyacetone phosphate + NADH => Glycerol 3-phosphate + NAD; catalysed by Glycerol-3-phosphate dehydrogenase [NAD(+)], cytoplasmic (Gpd1)
2. CDP-DG(14:0/18:1(9Z)) + Glycerol 3-phosphate => PGP(14:0/18:1(9Z)) + Cytidine monophosphate; catalysed by CDP-diacylglycerol--glycerol-3-phosphate 3-phosphatidyltransferase, mitochondrial
3. Tetradecanoyl-CoA  + Glycerol 3-phosphate => Coenzyme A + LysoPA(14:0/0:0); catalysed by Glycerol-3-phosphate acyltransferase (Gpam), glycerol-3-phosphate acyltransferase
4. LysoPA(14:0/0:0) + Oleoyl-CoA => Coenzyme A + PA(14:0/18:1(9Z)); catalysed by 1-Acyl-sn-glycerol-3-phosphate acyltransferase epsilon

Proteins:
Glycerol-3-phosphate dehydrogenase [NAD(+)], cytoplasmic (Gpd1, P13707); Glycerol-3-phosphate dehydrogenase [NAD(+)], cytoplasmic (Gpd1, Q5DTS5); 1-Acyl-sn-glycerol-3-phosphate acyltransferase epsilon (Agpat5, Q9D1E8); 1-acyl-sn-glycerol-3-phosphate acyltransferase epsilon (Agpat5, Q8CGN6); Phosphatidate cytidylyltransferase 2 (Cds2, Q99L43); Phosphatidate cytidylyltransferase 2 (Cds2, Q6NSU1); CDP-diacylglycerol--glycerol-3-phosphate 3-phosphatidyltransferase, mitochondrial (Pgs1, Q8BHF7); CDP-diacylglycerol--glycerol-3-phosphate 3-phosphatidyltransferase, mitochondrial (Pgs1, Q8R4R7); Phosphatidylglycerophosphatase and protein-tyrosine phosphatase 1 (Ptpmt1, Q66GT5); Phosphatidylglycerophosphatase and protein-tyrosine phosphatase 1 (Ptpmt1, Q9D622); Glycerol-3-phosphate acyltransferase; Cardiolipin synthase

Genes in the diagram:
Gpam, Crls1

Metabolites:
CDP-DG(14:0/18:1(9Z)); Coenzyme A; Cytidine monophosphate; Cytidine triphosphate; Dihydroxyacetone phosphate; Glycerol 3-phosphate; Hydrogen Ion; LysoPA(14:0/0:0); NAD; NADH; Oleoyl-CoA; PA(14:0/18:1(9Z)); PG(16:0/16:0); PGP(14:0/18:1(9Z)); Phosphate; Pyrophosphate; Tetradecanoyl-CoA ; Water

References:
PMID 3027100, PMID 3755721, PMID 3015943, PMID 1721057, PMID 16682971, PMID 16141072